MetaCyc:pentose phosphate pathway (non-oxidative branch) I in an organism or community that the file does not name
Subsystem of Model Exported from COBRA Toolbox (emilpaulitz/PCM), a genome-scale metabolic model of an organism or community that the file does not name. It holds 3 reactions and 9 genes.

1. D-Ribulose-5-phosphate 3-epimerase, EC 5.1.3.1
   Ribulose 5-phosphate <-> Xylulose 5-phosphate  (chloroplast)
   Genes: KIW84_041640 or lcl_JAMSHJ010000004.1_prot_KAI5416689.1_2365

2. D-Fructose 6-phosphate:D-glyceraldehyde-3-phosphate glycolaldehyde transferase, EC 2.2.1.1
   D-Fructose 6-phosphate + Glyceraldehyde 3-phosphate <-> 2 H+, proton + Xylulose 5-phosphate + Erythrose 4-phosphate  (chloroplast)
   Genes: KIW84_066448 or KIW84_076434 or lcl_JAMSHJ010000006.1_prot_KAI5401987.1_9340 or lcl_JAMSHJ010000007.1_prot_KAI5391616.1_9212

3. sedoheptulose-7-phosphate:D-glyceraldehyde-3-phosphate glyceronetransferase, EC 2.2.1.2
   2 H+, proton + Glyceraldehyde 3-phosphate + Sedoheptulose 7-phosphate <-> D-Fructose 6-phosphate + Erythrose 4-phosphate  (chloroplast)
   Genes: KIW84_036279 or lcl_JAMSHJ010000003.1_prot_KAI5432485.1_8875 or lcl_JAMSHJ010000003.1_prot_KAI5432486.1_8876